# Cardiolipin Biosynthesis CL(12:0/16:1(9Z)/16:1(9Z)/28:1(9Z)) (SMP0006644, PW007442)

Organism: Saccharomyces cerevisiae
Category: Metabolite Pathway / Metabolic

## Summary
The biosynthesis of cardiolipin (CL) begins in the endoplasmic reticulum. Glycerone phosphate interacts with an NADPH resulting in the release of NADP and glycerol 3-phosphate. Glycerol 3-phosphate reacts with glycerol-3-phosphate O-acyltransferase resulting in the release of 1-acyl-sn-glycerol 3-phosphate (lysophosphatidic acid or LysoPA). The resulting compound reacts with an acyl-CoA via lysophosphatidate acyltransferase, resulting in the release of a phosphatidic acid (PA or 1,2-diacyl-sn-glycerol 3-phosphate). Phosphatidic acid is transported to the mitochondrial outer membrane. Once in, it gets transported into the mitochondrial inner membrane. The phosphatidic acid reacts with cytidine triphosphate through a phosphatidate cytidyltransferase resulting in the release of a CDP-diacylglycerol (CDP-DG). The resulting compound reacts with a glycerol 3-phosphate through a CDP-diacylglycerol-glycerol-3-phosphate 3-phosphatidyltransferase resulting in the release of cytidine monophosphate and phosphatidylglycerophosphate (PGP). PGP reacts with phosphatidylglycerophosphatase GEP4 resulting in the release of phosphatidylglycerol (PG). PG reacts with a CDP-DG through a cardiolipin synthase resulting in the release of CL and cytidine monophosphate. Cardiolipin remodelling begins with the removal of an acyl chain to form 1-monolysocardiolipin (1-MLCL) via the lipase Cld1p. This is followed by the enzyme Taz1p transferring an acyl chain from a phospholipid (e.g. phosphatidylcholine) to reform cardiolipin.

## Proteins
Glycerol-3-phosphate O-acyltransferase 2 (GPT2, P36148); Glycerol-3-phosphate O-acyltransferase 1 (SCT1, P32784); acyl-CoA:lyso-phospholipid acyltransferase (ALE1, Q08548); Probable 1-acyl-sn-glycerol-3-phosphate acyltransferase (SLC1, P33333); Lipase 4 (TGL4, P36165); Lysophosphatidic acid:oleoyl-CoA acyltransferase 1 (LOA1, Q06508); Lipase 5 (TGL5, Q12043); CDP-diacylglycerol--glycerol-3-phosphate 3-phosphatidyltransferase (PGS1, P25578); Phosphatidate cytidylyltransferase, mitochondrial (TAM41, P53230); Phosphatidylglycerophosphatase GEP4, mitochondrial (GEP4, P38812); Protein UPS1, mitochondrial (UPS1, Q05776); Mitochondrial distribution and morphology protein 34 (MDM34, P53083); Phosphatidate cytidylyltransferase (CDS1, P38221); Mitochondrial distribution and morphology protein 35 (MDM35, O60200); Maintenance of mitochondrial morphology protein 1 (MMM1, P41800); Mitochondrial distribution and morphology protein 10 (MDM10, P18409); Mitochondrial distribution and morphology protein 12 (MDM12, Q92328); Cardiolipin synthase (CMP-forming) (CRD1, Q07560); lipase Cldp1 (CENPK1137D_3078, N1P9W4); transacylase Taz1p (CENPK1137D_1833, N1NWI7)

## Metabolites
(2E)-Hexadecenoyl-CoA; 1-MLCL(0:0/12:0/16:1(9Z)/16:1(9Z)); 1-palmitoylglycerol 3-phosphate; 2-MLCL(12:0/16:1(9Z)/16:1(9Z)/0:0); CDP-DG(12:0/16:1(9Z)); CDP-DG(16:1(9Z)/28:1(9Z)); CL(12:0/16:1(9Z)/16:1(9Z)/28:1(9Z)); Coenzyme A; Cytidine monophosphate; Cytidine triphosphate; Glycerol 3-phosphate; Glycerone phosphate; Hydrogen Ion; NADP; NADPH; PA(12:0/16:1(9Z)); PG(16:0/16:0); PGP(16:0/16:0); Palmityl-CoA; Phosphate; Pyrophosphate; Water

## Reactions and transport
1. Hydrogen Ion + Glycerone phosphate + NADPH => NADP + Glycerol 3-phosphate
2. (2E)-Hexadecenoyl-CoA + Glycerol 3-phosphate => Coenzyme A + 1-palmitoylglycerol 3-phosphate; catalyst: Glycerol-3-phosphate O-acyltransferase (GPT2, SCT1)
3. Palmityl-CoA + 1-palmitoylglycerol 3-phosphate => Coenzyme A + PA(12:0/16:1(9Z)); catalyst: oleoyl-CoA: lysophosphatidate acyltransferase (LOA1, ALE1, TGL4, SLC1, TGL5)
4. Transport: PA(12:0/16:1(9Z)) [Endoplasmic Reticulum] => PA(12:0/16:1(9Z)) [Mitochondrial Outer Membrane]; transporter: ERMES COMPLEX (MMM1, MDM12, MDM10, MDM34)
5. Transport: PA(12:0/16:1(9Z)) [Mitochondrial Outer Membrane] => PA(12:0/16:1(9Z)) [Inner Membrane]; transporter: Ups1/Mdm35p heterodimer (UPS1, MDM35)
6. PA(12:0/16:1(9Z)) + Cytidine triphosphate + Hydrogen Ion => CDP-DG(12:0/16:1(9Z)) + Pyrophosphate; catalyst: Phosphatidate cytidylyltransferase (CDS1, TAM41); EC 2.7.7.41
7. CDP-DG(12:0/16:1(9Z)) + Glycerol 3-phosphate => Cytidine monophosphate + PGP(16:0/16:0) + Hydrogen Ion; catalyst: CDP-diacylglycerol--glycerol-3-phosphate 3-phosphatidyltransferase (PGS1); EC 2.7.8.5
8. Water + PGP(16:0/16:0) => PG(16:0/16:0) + Phosphate; catalyst: Phosphatidylglycerophosphatase GEP4, mitochondrial (GEP4); EC 3.1.3.27
9. PG(16:0/16:0) + CDP-DG(16:1(9Z)/28:1(9Z)) => Cytidine monophosphate + Hydrogen Ion + CL(12:0/16:1(9Z)/16:1(9Z)/28:1(9Z)); catalyst: Cardiolipin synthase (CMP-forming) (CRD1); EC 2.7.8.41
10. CL(12:0/16:1(9Z)/16:1(9Z)/28:1(9Z)) => CL(12:0/16:1(9Z)/16:1(9Z)/28:1(9Z)) (the change is not specified)
11. CL(12:0/16:1(9Z)/16:1(9Z)/28:1(9Z)) => 1-MLCL(0:0/12:0/16:1(9Z)/16:1(9Z)); catalyst: lipase Cldp1 (CENPK1137D_3078)
12. 1-MLCL(0:0/12:0/16:1(9Z)/16:1(9Z)) => 2-MLCL(12:0/16:1(9Z)/16:1(9Z)/0:0)
13. 2-MLCL(12:0/16:1(9Z)/16:1(9Z)/0:0) => 2-MLCL(12:0/16:1(9Z)/16:1(9Z)/0:0) (the change is not specified)
14. 2-MLCL(12:0/16:1(9Z)/16:1(9Z)/0:0) => CL(12:0/16:1(9Z)/16:1(9Z)/28:1(9Z)); catalyst: transacylase Taz1p (CENPK1137D_1833)

## References
PMID 8196651, PMID 7961476, PMID 15210723, PMID 7476212, PMID 8789261, PMID 9169874, PMID 11544256, PMID 8196765, PMID 24374639, PMID 7608137, PMID 1332308, PMID 8972579, PMID 8203164